One subsystem of 161 (emmaatlls/git_repository_emma), a genome-scale metabolic model of an organism or community that the file does not name: 3 reactions and 3 genes.
The model file names no subsystems; reactions are grouped by the subsystem or pathway that their identifiers have in BiGG, VMH, KEGG or MetaCyc, so a group may be only a fragment of its pathway.

1. Adenylate kinase
   CMP + CTP <=> 2 CDP  (cytosol)
   Genes: JKJGDJ_01648

2. Adenylate kinase
   CTP + DCMP <=> CDP + DCDP  (cytosol)
   Genes: JKJGDJ_01648

3. Sulfate adenylyltransferase, EC 2.7.7.4
   ATP + H+ + Sulfate => Adenosine 5'-phosphosulfate + Diphosphate  (cytosol)
   Genes: JKJGDJ_04645 or (JKJGDJ_04645 and JKJGDJ_04646)

Genes: JKJGDJ_01648, JKJGDJ_04645, JKJGDJ_04646

Subsystem: Nucleotides